Transport, extracellular in Enterococcus faecium EnGen0312 (part 2 of 2)
Subsystem of AGORA2 Enterococcus faecium EnGen0312, a genome-scale metabolic model of Enterococcus faecium EnGen0312, version 2.01. It holds 159 reactions and 205 genes.

78. Glycyl-L-tyrosine transport via ABC system (GLYTYRabc)
   ATP [cytosol] + Glycyl-L-tyrosine [extracellular space] + Water [cytosol] -> ADP [cytosol] + Glycyl-L-tyrosine [cytosol] + proton [cytosol] + hydrogenphosphate [cytosol]
   Genes: (UKQ_RS04580 or UKQ_RS09140) or (UKQ_RS04590 or UKQ_RS09150) or (UKQ_RS04575 or UKQ_RS09145) or (UKQ_RS04595 or UKQ_RS09165)

79. Glycine Reversible Transport via Proton Symport (GLYt2r)
   Glycine [extracellular space] + proton [extracellular space] <-> Glycine [cytosol] + proton [cytosol]
   Genes: 1158652.3.1001_7.peg or 1158652.3.2245_7.peg or 1158652.3.2741_7.peg

80. H2O Transport via Diffusion (H2Ot)
   Water [extracellular space] <-> Water [cytosol]

81. Heme transport via ABC system (HEMEti), EC 3.6.3.41
   ATP [cytosol] + Water [cytosol] + Protoheme [extracellular space] -> ADP [cytosol] + proton [cytosol] + Protoheme [cytosol] + hydrogenphosphate [cytosol]

82. Mercury (Hg+2) ABC transporter (HG2abc)
   ATP [cytosol] + Water [cytosol] + Hg2+ [cytosol] -> ADP [cytosol] + proton [cytosol] + Hg2+ [extracellular space] + hydrogenphosphate [cytosol]
   Genes: UKQ_RS04830 or UKQ_RS18100 or UKQ_RS04825 or UKQ_RS06480 or UKQ_RS04855

83. Transport of L-Histidine by Y+ Transporter (HISCAT1)
   L-histidine [cytosol] <-> L-histidine [extracellular space]
   Genes: 1158652.3.2389_16.peg

84. Hydroxymethylpyrimidine transport via ABC (HMPyrABC)
   4-Amino-5-hydroxymethyl-2-methylpyrimidine [extracellular space] + ATP [cytosol] + Water [cytosol] -> 4-Amino-5-hydroxymethyl-2-methylpyrimidine [cytosol] + ADP [cytosol] + proton [cytosol] + hydrogenphosphate [cytosol]
   Genes: 1158652.3.1186.peg

85. Hypoxanthine Transport (HYXNt)
   Hypoxanthine [extracellular space] <-> Hypoxanthine [cytosol]
   Genes: UKQ_RS16600 or UKQ_RS06450

86. L-isoleucine reversible transport via proton symport (ILEt2r)
   proton [extracellular space] + L-isoleucine [extracellular space] <-> proton [cytosol] + L-isoleucine [cytosol]
   Genes: UKQ_RS10390 or UKQ_RS05100

87. Transport of L-Isoleucine  via Sodium Symport (ILEt4)
   L-isoleucine [extracellular space] + Sodium [extracellular space] -> L-isoleucine [cytosol] + Sodium [cytosol]
   Genes: 1158652.3.2743_27.peg

88. Lactulose transport via proton symport (LACTLt)
   proton [extracellular space] + Lactulose [extracellular space] <-> proton [cytosol] + Lactulose [cytosol]

89. Lactose transport via PEP:Pyr PTS (LACpts), EC 2.8.3.1
   Lactose [extracellular space] + Phosphoenolpyruvate [cytosol] -> Lactose 6-phosphate [cytosol] + Pyruvate [cytosol]
   Genes: (UKQ_RS04240 or UKQ_RS11195) or (UKQ_RS04235 or UKQ_RS11200) or (UKQ_RS04240 or UKQ_RS11195)

90. lactose transport via ABC system (import) (LCTSabc)
   ATP [cytosol] + Water [cytosol] + Lactose [extracellular space] -> ADP [cytosol] + proton [cytosol] + Lactose [cytosol] + hydrogenphosphate [cytosol]
   Genes: unknown gene and UKQ_RS08560 and unknown gene

91. L-leucine reversible transport via proton symport (LEUt2r)
   proton [extracellular space] + L-leucine [extracellular space] <-> proton [cytosol] + L-leucine [cytosol]
   Genes: UKQ_RS10390 or UKQ_RS05100

92. Transport of L-Leucine via Sodium Symport (LEUt4)
   L-leucine [extracellular space] + Sodium [extracellular space] -> L-leucine [cytosol] + Sodium [cytosol]
   Genes: 1158652.3.2743_27.peg

93. L-lysine reversible transport via proton symport (LYSt2r)
   proton [extracellular space] + L-lysine [extracellular space] <-> proton [cytosol] + L-lysine [cytosol]
   Genes: 1158652.3.2739_23_24.peg or 1158652.3.2739_23_24.peg or 1158652.3.2740_25.peg

94. L-Lactate Reversible Transport via Proton Symport (L_LACt2r)
   proton [extracellular space] + L-lactate [extracellular space] <-> proton [cytosol] + L-lactate [cytosol]

95. maltohexaose transport via ABC system (MALTHXabc)
   ATP [cytosol] + Water [cytosol] + Maltohexaose [extracellular space] -> ADP [cytosol] + proton [cytosol] + Maltohexaose [cytosol] + hydrogenphosphate [cytosol]
   Genes: UKQ_RS17215 or (UKQ_RS17220 or UKQ_RS09485) or UKQ_RS17210

96. Maltotriose transport via ABC system (MALTTRabc), EC 3.6.3
   ATP [cytosol] + Water [cytosol] + maltotriose [extracellular space] -> ADP [cytosol] + proton [cytosol] + maltotriose [cytosol] + hydrogenphosphate [cytosol]
   Genes: UKQ_RS17215 and (UKQ_RS09485 or UKQ_RS17220) and UKQ_RS17210 and unknown gene

97. maltose transport via ABC system (MALTabc), EC 3.6.3.19
   ATP [cytosol] + Water [cytosol] + Maltose [extracellular space] -> ADP [cytosol] + proton [cytosol] + Maltose [cytosol] + hydrogenphosphate [cytosol]
   Genes: (UKQ_RS11750 and UKQ_RS11760 and UKQ_RS11755) or UKQ_RS09085 or (unknown gene and UKQ_RS08560 and unknown gene) or (UKQ_RS17210 and UKQ_RS17215 and (UKQ_RS09485 or UKQ_RS17220))

98. maltose transport via PEP:Pyr PTS (MALTpts)
   Maltose [extracellular space] + Phosphoenolpyruvate [cytosol] -> Maltose 6-phosphate [cytosol] + Pyruvate [cytosol]
   Genes: UKQ_RS06620 and (UKQ_RS16815 or UKQ_RS13245) and unknown gene and (UKQ_RS13245 or UKQ_RS16815)

99. mannotriose transport via ABC transporter (MANTRabc)
   ATP [cytosol] + Water [cytosol] + mannotriose (beta-1,4) [extracellular space] -> ADP [cytosol] + proton [cytosol] + mannotriose (beta-1,4) [cytosol] + hydrogenphosphate [cytosol]

100. mannose transport via ABC transporter (MANabc)
   ATP [cytosol] + Water [cytosol] + D-Mannose [extracellular space] -> ADP [cytosol] + proton [cytosol] + D-Mannose [cytosol] + hydrogenphosphate [cytosol]

101. D-mannose transport via PEP:Pyr PTS (MANpts)
   D-Mannose [extracellular space] + Phosphoenolpyruvate [cytosol] -> D-Mannose 6-phosphate [cytosol] + Pyruvate [cytosol]
   Genes: (UKQ_RS07760 or UKQ_RS07435 or UKQ_RS09035 or UKQ_RS13275) or ((UKQ_RS07440 or UKQ_RS07765 or UKQ_RS13270 or UKQ_RS09040) and UKQ_RS06620 and (UKQ_RS09050 or UKQ_RS07445 or UKQ_RS13260) and (UKQ_RS13265 or UKQ_RS07450 or UKQ_RS07445 or UKQ_RS09045 or UKQ_RS07770) and unknown gene)

102. L-methionyl-L-alanine transport via ABC system (METALAabc)
   ATP [cytosol] + Water [cytosol] + L-methionyl-L-alanine [extracellular space] -> ADP [cytosol] + proton [cytosol] + L-methionyl-L-alanine [cytosol] + hydrogenphosphate [cytosol]
   Genes: (UKQ_RS04580 or UKQ_RS09140) or (UKQ_RS09150 or UKQ_RS04590) or (UKQ_RS09145 or UKQ_RS04575) or (UKQ_RS04595 or UKQ_RS09165)

103. D-methionine transport via ABC system (METDabc)
   ATP [cytosol] + Water [cytosol] + D-Methionine [extracellular space] -> ADP [cytosol] + proton [cytosol] + D-Methionine [cytosol] + hydrogenphosphate [cytosol]
   Genes: unknown gene and (UKQ_RS08350 or UKQ_RS08055) and (UKQ_RS08345 or UKQ_RS08050 or E6A31_RS02755 or E6A31_RS02460)

104. L-methionine S-oxide transport via ABC system (METSOX1abc)
   ATP [cytosol] + Water [cytosol] + L-Methionine Sulfoxide [extracellular space] -> ADP [cytosol] + proton [cytosol] + L-Methionine Sulfoxide [cytosol] + hydrogenphosphate [cytosol]
   Genes: (UKQ_RS08350 or UKQ_RS08055) and unknown gene and (E6A31_RS02460 or UKQ_RS08050 or E6A31_RS02755 or UKQ_RS08345)

105. L-methionine R-oxide transport via ABC system (METSOX2abc)
   ATP [cytosol] + Water [cytosol] + L-methionine-R-sulfoxide [extracellular space] -> ADP [cytosol] + proton [cytosol] + L-methionine-R-sulfoxide [cytosol] + hydrogenphosphate [cytosol]
   Genes: (E6A31_RS02755 or UKQ_RS08050 or E6A31_RS02460 or UKQ_RS08345) and unknown gene and (UKQ_RS08055 or UKQ_RS08350)

106. L-methionine transport via ABC system (METabc)
   ATP [cytosol] + Water [cytosol] + L-methionine [extracellular space] -> ADP [cytosol] + proton [cytosol] + L-methionine [cytosol] + hydrogenphosphate [cytosol]
   Genes: 1158652.3.2251_25.peg or 1158652.3.2252_24.peg or 1158652.3.2253_23.peg or 1158652.3.2311_25.peg or 1158652.3.2312_24.peg or 1158652.3.2313_23.peg or 1158652.3.263_23.peg

107. Menaquinone Secretion/ Uptake (Menaquinone 8) (MK8t)
   Menaquinone 8 [cytosol] <-> Menaquinone 8 [extracellular space]

108. mannitol transport via PEP:Pyr PTS (MNLpts)
   D-Mannitol [extracellular space] + Phosphoenolpyruvate [cytosol] -> D-Mannitol 1-phosphate [cytosol] + Pyruvate [cytosol]
   Genes: unknown gene and (UKQ_RS09355 or UKQ_RS09335 or UKQ_RS16530) and UKQ_RS06620 and (UKQ_RS09365 or UKQ_RS09340) and (UKQ_RS09365 or UKQ_RS09340)

109. manganese transport via ABC system (MNabc), EC 3.6.3.35
   ATP [cytosol] + Water [cytosol] + Mn2+ [extracellular space] -> ADP [cytosol] + proton [cytosol] + Mn2+ [cytosol] + hydrogenphosphate [cytosol]
   Genes: (UKQ_RS08695 or UKQ_RS13305) and unknown gene and (UKQ_RS08690 or UKQ_RS13315) and (UKQ_RS08685 or UKQ_RS13320)

110. manganese transport in via proton symport (MNt2)
   proton [extracellular space] + Mn2+ [extracellular space] -> proton [cytosol] + Mn2+ [cytosol]
   Genes: UKQ_RS05180

111. Menaquinone 7 secretion (MQN7te)
   Menaquinone 7 [cytosol] -> Menaquinone 7 [extracellular space]

112. Nicotinic acid transport in via ABC transporter (NACabc)
   ATP [cytosol] + Water [cytosol] + Nicotinate [extracellular space] -> ADP [cytosol] + proton [cytosol] + Nicotinate [cytosol] + hydrogenphosphate [cytosol]
   Genes: 1158652.3.2468.peg

113. Sodium Proton Antiporter (H:Na Is 1:1) (NAt3_1)
   proton [extracellular space] + Sodium [cytosol] <-> proton [cytosol] + Sodium [extracellular space]
   Genes: (UKQ_RS15770 or UKQ_RS17125 or UKQ_RS18745) or ((UKQ_RS18745 or UKQ_RS17125 or UKQ_RS15770) and (nhaC or nhaC))

114. Transport of Ammonium ion (NH4tb), EC 3.2.1.18
   Ammonium [extracellular space] <-> Ammonium [cytosol]

115. O2 transport in via diffusion (O2t5i)
   O2 [extracellular space] -> O2 [cytosol]

116. Lead (Pb+2) ABC transporter (PBt)
   ATP [cytosol] + Water [cytosol] + Lead [cytosol] -> ADP [cytosol] + proton [cytosol] + Lead [extracellular space] + hydrogenphosphate [cytosol]
   Genes: UKQ_RS04855 or UKQ_RS04825 or UKQ_RS04830 or UKQ_RS18100 or UKQ_RS06480

117. phosphate transport via ABC system (PIabc), EC 3.6.3.27
   ATP [cytosol] + Water [cytosol] + hydrogenphosphate [extracellular space] -> ADP [cytosol] + proton [cytosol] + 2 hydrogenphosphate [cytosol]
   Genes: UKQ_RS05320 and UKQ_RS05315 and (UKQ_RS05325 or UKQ_RS14135) and (UKQ_RS05310 or UKQ_RS05305)

118. Pantothenate transport via ECF transporter (PNTOabc)
   ATP [cytosol] + Water [cytosol] + (R)-Pantothenate [extracellular space] -> ADP [cytosol] + proton [cytosol] + hydrogenphosphate [cytosol] + (R)-Pantothenate [cytosol]
   Genes: 1158652.3.1251.peg or 1158652.3.2202.peg

119. L-proline transport via ABC system (PROabc)
   ATP [cytosol] + Water [cytosol] + L-proline [extracellular space] -> ADP [cytosol] + proton [cytosol] + hydrogenphosphate [cytosol] + L-proline [cytosol]
   Genes: UKQ_RS18540 or UKQ_RS18545

120. Putrescine-ABC transport (PTRCabc), EC 3.6.3.31
   ATP [cytosol] + Water [cytosol] + Putrescine [extracellular space] -> ADP [cytosol] + proton [cytosol] + hydrogenphosphate [cytosol] + Putrescine [cytosol]
   Genes: UKQ_RS07790 and unknown genes and UKQ_RS07795 and UKQ_RS07800 and UKQ_RS07785 and unknown gene

121. Ubiquinone-8 uptake via ABC transporter (Q8abc)
   ATP [cytosol] + Water [cytosol] + Ubiquinone-8 [extracellular space] -> ADP [cytosol] + proton [cytosol] + hydrogenphosphate [cytosol] + Ubiquinone-8 [cytosol]

122. riboflavin transport in via proton symport reversible (RIBFLVt2r)
   proton [extracellular space] + Riboflavin [extracellular space] <-> proton [cytosol] + Riboflavin [cytosol]
   Genes: UKQ_RS18845

123. Riboflavin Transport (ATP Dependent) (RIBFLVt3)
   ATP [cytosol] + Water [cytosol] + Riboflavin [extracellular space] -> ADP [cytosol] + proton [cytosol] + hydrogenphosphate [cytosol] + Riboflavin [cytosol]
   Genes: 1158652.3.1496.peg

124. salicin transport via PEP:Pyr PTS (SALCpts)
   Phosphoenolpyruvate [cytosol] + Salicin [extracellular space] -> Pyruvate [cytosol] + Salicin 6-phosphate [cytosol]
   Genes: unknown gene and (UKQ_RS13235 or UKQ_RS08275 or UKQ_RS08145 or UKQ_RS16620 or UKQ_RS05155) and UKQ_RS06620 and (UKQ_RS08145 or UKQ_RS05155 or UKQ_RS16620 or UKQ_RS13235 or UKQ_RS08275) and (UKQ_RS05155 or UKQ_RS16620 or UKQ_RS08145 or UKQ_RS08275 or UKQ_RS13235)

125. D sorbitol transport via PEPPyr PTS (SBTpts)
   Phosphoenolpyruvate [cytosol] + D-glucitol [extracellular space] -> Pyruvate [cytosol] + D-Sorbitol 6-phosphate [cytosol]
   Genes: unknown gene and UKQ_RS15390 and (UKQ_RS09415 or UKQ_RS15400) and UKQ_RS06620 and UKQ_RS15385

126. L-serine reversible transport via proton symport (SERt2r)
   proton [extracellular space] + L-serine [extracellular space] <-> proton [cytosol] + L-serine [cytosol]
   Genes: UKQ_RS10380 or UKQ_RS16465

127. Siroheme transport via ABC system (SHEMEabc)
   ATP [cytosol] + Water [cytosol] + Siroheme [extracellular space] -> ADP [cytosol] + proton [cytosol] + hydrogenphosphate [cytosol] + Siroheme [cytosol]

128. sulfate transport in via proton symport (SO4t2)
   proton [extracellular space] + sulfate [extracellular space] <-> proton [cytosol] + sulfate [cytosol]
   Genes: UKQ_RS07480

129. spermidine transport via ABC system (SPMDabc), EC 3.6.3.31
   ATP [cytosol] + Water [cytosol] + Spermidine [extracellular space] -> ADP [cytosol] + proton [cytosol] + hydrogenphosphate [cytosol] + Spermidine [cytosol]
   Genes: UKQ_RS07785 and unknown gene and UKQ_RS07795 and unknown gene and UKQ_RS07800 and unknown gene and UKQ_RS07790

130. stachyose transport via ABC system (import) (STYSabc)
   ATP [cytosol] + Water [cytosol] + Stachyose [extracellular space] -> ADP [cytosol] + proton [cytosol] + hydrogenphosphate [cytosol] + Stachyose [cytosol]

131. succinate transport via proton symport (SUCCt2r)
   proton [extracellular space] + Succinate [extracellular space] <-> proton [cytosol] + Succinate [cytosol]

132. sucrose transport via PEP:Pyr PTS (SUCpts), EC 2.7.1.69
   Phosphoenolpyruvate [cytosol] + Sucrose [extracellular space] -> Pyruvate [cytosol] + Sucrose 6-phosphate [cytosol]
   Genes: (UKQ_RS07990 or UKQ_RS10675) and UKQ_RS06620 and unknown gene and (UKQ_RS10675 or UKQ_RS07990)

133. thiamine transport via ABC system (THMabc)
   ATP [cytosol] + Water [cytosol] + Thiamin [extracellular space] -> ADP [cytosol] + proton [cytosol] + hydrogenphosphate [cytosol] + Thiamin [cytosol]
   Genes: 1158652.3.1429_25.peg or 1158652.3.1430_23.peg or 1158652.3.1431_24.peg

134. L-threonine reversible transport via proton symport (THRt2r)
   proton [extracellular space] + L-threonine [extracellular space] <-> proton [cytosol] + L-threonine [cytosol]

135. trehalose transport via PEP:Pyr PTS (TREpts), EC 2.7.1.69
   Phosphoenolpyruvate [cytosol] + Trehalose [extracellular space] -> Pyruvate [cytosol] + alpha,alpha-Trehalose 6-phosphate [cytosol]
   Genes: unknown gene and UKQ_RS06620 and UKQ_RS10430 and UKQ_RS10430

136. L-tryptophan reversible transport via proton symport (TRPt2r)
   proton [extracellular space] + L-tryptophan [extracellular space] <-> proton [cytosol] + L-tryptophan [cytosol]

137. Tyramine transport in via proton symport reversible (TYMt2r)
   proton [extracellular space] + Tyramine [extracellular space] <-> proton [cytosol] + Tyramine [cytosol]

138. L-tyrosine reversible transport via proton symport (TYRt2r)
   proton [extracellular space] + L-tyrosine [extracellular space] <-> proton [cytosol] + L-tyrosine [cytosol]
   Genes: 1158652.3.1000.peg or 1158652.3.1068.peg

139. uracil transport in via proton symport (URAt2)
   proton [extracellular space] + uracil [extracellular space] -> proton [cytosol] + uracil [cytosol]
   Genes: UKQ_RS17610

140. L-valine reversible transport via proton symport (VALt2r)
   proton [extracellular space] + L-valine [extracellular space] <-> proton [cytosol] + L-valine [cytosol]
   Genes: UKQ_RS05100 or UKQ_RS10390

141. L-Valine Transport in via Sodium Symport (VALt4)
   Sodium [extracellular space] + L-valine [extracellular space] -> Sodium [cytosol] + L-valine [cytosol]
   Genes: 1158652.3.2743_27.peg

142. xanthine transport in via proton symport (XANt2)
   proton [extracellular space] + Xanthine [extracellular space] -> proton [cytosol] + Xanthine [cytosol]
   Genes: 1158652.3.1395.peg

143. D-Xylose Reversible Transport (XYLt)
   aldehydo-D-xylose [extracellular space] <-> aldehydo-D-xylose [cytosol]
   Genes: UKQ_RS09460

144. Major Facilitator(MFS) TCDB:2.A.1.14.6 (r2137)
   Chloride [extracellular space] <-> Chloride [cytosol]
   Genes: UKQ_RS04925

145. 7-Aminoclonazepam transport, reversible, hypothetical reaction (t7ACZP)
   7-Aminoclonazepam [extracellular space] <-> 7-Aminoclonazepam [cytosol]

146. 7-Amino Nitrozepam transport, reversible, hypothetical reaction (tANZP)
   7-Amino Nitrozepam [extracellular space] <-> 7-Amino Nitrozepam [cytosol]

147. Chloramphenicol transport, reversible, hypothetical reaction (tCAP)
   Chloramphenicol [extracellular space] <-> Chloramphenicol [cytosol]

148. Clonazepam transport, reversible, hypothetical reaction (tCZP)
   Clonazepam [extracellular space] <-> Clonazepam [cytosol]

149. Transport of 1,4-Dihydroxy-2-naphthoate, hypothetical reaction (tDHNA)
   1,4-Dihydroxy-2-naphthoate [extracellular space] <-> 1,4-Dihydroxy-2-naphthoate [cytosol]

150. Nitrosochloramphenicol transport, reversible, hypothetical reaction (tNCAP)
   Nitrosochloramphenicol [extracellular space] <-> Nitrosochloramphenicol [cytosol]

151. Nitrazepam transport, reversible, hypothetical reaction (tNZP)
   Nitrazepam, Benzalin, Neozepam [extracellular space] <-> Nitrazepam, Benzalin, Neozepam [cytosol]

152. Copper transport via ABC system (Cuabc), EC 3.6.3.4
   ATP [cytosol] + Cu2+ [extracellular space] + Water [cytosol] -> ADP [cytosol] + Cu2+ [cytosol] + proton [cytosol] + hydrogenphosphate [cytosol]
   Genes: copB or UKQ_RS04855 or UKQ_RS06480 or UKQ_RS18100 or UKQ_RS04830 or UKQ_RS04825

153. Copper export via ATPase (Cut1), EC 3.6.3, 3.6.3.4
   ATP [cytosol] + Cu2+ [cytosol] + Water [cytosol] -> ADP [cytosol] + Cu2+ [extracellular space] + proton [cytosol] + hydrogenphosphate [cytosol]
   Genes: UKQ_RS04830 or UKQ_RS18100 or UKQ_RS04825 or UKQ_RS06480 or UKQ_RS04855 or copB

154. Folate Transport by ABCa11 (FOLABCCte)
   ATP [cytosol] + Folate [cytosol] + Water [cytosol] -> ADP [cytosol] + Folate [extracellular space] + proton [cytosol] + hydrogenphosphate [cytosol]
   Genes: 1158652.3.102_27.peg or 1158652.3.103_27.peg or 1158652.3.104_26.peg or 1158652.3.1464_25.peg or 1158652.3.2465_25.peg

155. Folate Transport via Proton Symport (FOLt)
   Folate [extracellular space] + proton [extracellular space] <-> Folate [cytosol] + proton [cytosol]

156. magnesium transport via ABC system (MG2abc), EC 3.6.3.2
   ATP [cytosol] + Water [cytosol] + magnesium [extracellular space] -> ADP [cytosol] + proton [cytosol] + magnesium [cytosol] + hydrogenphosphate [cytosol]

157. magnesium transport in/out via permease (no H+) (MGt5)
   magnesium [cytosol] <-> magnesium [extracellular space]
   Genes: (E6A31_RS03450 or mgtE or E6A31_RS01125 or WP_002296674.1) or (UKQ_RS11250 or UKQ_RS07360)

158. D-ribose transport out via ABC system (RIBABCte)
   ATP [cytosol] + Water [cytosol] + D-ribose [cytosol] -> ADP [cytosol] + proton [cytosol] + hydrogenphosphate [cytosol] + D-ribose [extracellular space]
   Genes: unknown genes and UKQ_RS16970

159. D-ribose transport via ABC system (RIBabc), EC 3.6.3.17
   ATP [cytosol] + Water [cytosol] + D-ribose [extracellular space] -> ADP [cytosol] + proton [cytosol] + hydrogenphosphate [cytosol] + D-ribose [cytosol]
   Genes: unknown genes and UKQ_RS16970